Homologous recombination - Campylobacter coli RM5611
KEGG pathway ccoi03440
Organism: Campylobacter coli RM5611 (Prokaryotes > Bacteria > Campylobacterota > Campylobacter)
The steps and any description are KEGG's general ones. This genome's genes are matched to them by orthology.
Class: Genetic Information Processing > Replication and repair

## Genes
YSU_00150: recombination protein RecJ [K07462; EC 3.1.-.-]
YSU_03665: single-stranded DNA-binding protein [K03111]
YSU_08960: single-stranded DNA-binding protein [K03111]
YSU_05960: recombinase RecR [K06187]
YSU_08485: recombinase RecA [K03553]
ruvA (YSU_05060): Holliday junction DNA helicase RuvA [K03550]
YSU_02075: Holliday junction DNA helicase RuvB [K03551; EC 5.6.2.4]
YSU_08785: Holliday junction resolvase [K01159; EC 3.1.21.10]
YSU_06555: ATP-dependent DNA helicase RecG [K03655; EC 5.6.2.4]
YSU_01510: recombinase RecB [K03582; EC 3.1.11.5]
YSU_01120: helicase [K03581; EC 3.1.11.5]
YSU_05410: DNA polymerase III subunit alpha [K02337; EC 2.7.7.7]
YSU_00010: DNA polymerase III subunit beta [K02338; EC 2.7.7.7]
YSU_03210: DNA polymerase III subunit gamma/tau [K02343; EC 2.7.7.7]
YSU_05805: DNA polymerase III subunit delta [K02340; EC 2.7.7.7]
YSU_02550: DNA polymerase III subunit delta' [K02341; EC 2.7.7.7]
YSU_06615: DNA polymerase III subunit epsilon [K02342; EC 2.7.7.7]
YSU_05605: primosome assembly protein PriA [K04066; EC 5.6.2.4]
